AGORA2 Salmonella enterica subsp enterica serovar Montevideo str 42N: Exchange/demand reaction
Organism: Salmonella enterica subsp enterica serovar Montevideo str 42N
551 reactions and 113 genes.

- ATP + H2O -> ADP + H+ + phosphate in the cytosol. Demand for ATP, Cytosolic, no gene assigned.
- -> DNA replication in the cytosol. DNA replication, encoded by SEEM42N_RS36040 and SEEM42N_RS35020 and (WP_000513596.1 or SEEM42N_RS30795) and (SEEM42N_RS24230 or WP_000059093.1) and SEEM42N_RS26350 and unknown genes and (SEEM42N_RS24215 or WP_000072047.1) and SEEM42N_RS26315 and SEEM42N_RS37555 and (SEEM42N_RS32530 or SEEM42N_RS42360) and SEEM42N_RS25745 and unknown gene and SEEM42N_RS41810 and unknown gene and (SEEM42N_RS26170 or WP_000918863.1 or SEEM42N_RS33395 or WP_000844635.1) and SEEM42N_RS36935 and unknown gene and SEEM42N_RS24225 and SEEM42N_RS28045 and unknown genes and (SEEM42N_RS25100 or WP_001281271.1).
- -> Protein biosynthesis in the cytosol. Protein biosynthesis, encoded by SEEM42N_RS31955 and SEEM42N_RS31930 and SEEM42N_RS26950 and SEEM42N_RS41070 and SEEM42N_RS31910 and SEEM42N_RS26175 and (SEEM42N_RS25670 or SEEM42N_RS0123485) and SEEM42N_RS31960 and SEEM42N_RS31920 and SEEM42N_RS31935 and SEEM42N_RS31905 and SEEM42N_RS26005 and unknown gene and SEEM42N_RS41065 and (SEEM42N_RS25675 or SEEM42N_RS31995) and SEEM42N_RS42855 and SEEM42N_RS43155 and SEEM42N_RS26640 and SEEM42N_RS31925 and SEEM42N_RS32010 and SEEM42N_RS44985 and SEEM42N_RS32005 and SEEM42N_RS32810 and SEEM42N_RS38495 and SEEM42N_RS31885 and SEEM42N_RS24235 and SEEM42N_RS26845 and SEEM42N_RS31915 and SEEM42N_RS32020 and SEEM42N_RS31945 and SEEM42N_RS36530 and SEEM42N_RS44990 and SEEM42N_RS40360 and SEEM42N_RS31980 and SEEM42N_RS43570 and unknown gene and SEEM42N_RS38155 and SEEM42N_RS32985 and SEEM42N_RS31950 and SEEM42N_RS28790 and SEEM42N_RS39110 and (WP_001285165.1 or SEEM42N_RS32055) and SEEM42N_RS42045 and SEEM42N_RS44980 and unknown gene and SEEM42N_RS42845 and SEEM42N_RS42850 and SEEM42N_RS41055 and SEEM42N_RS0123070 and SEEM42N_RS33285 and (SEEM42N_RS44465 or SEEM42N_RS43330) and SEEM42N_RS31970 and SEEM42N_RS31940 and SEEM42N_RS38500 and SEEM42N_RS31985 and unknown gene and SEEM42N_RS46010 and SEEM42N_RS41075 and SEEM42N_RS26840 and SEEM42N_RS42030 and SEEM42N_RS31900 and SEEM42N_RS31975 and SEEM42N_RS39070 and SEEM42N_RS36960 and SEEM42N_RS31890 and SEEM42N_RS36160 and SEEM42N_RS37755 and SEEM42N_RS32000 and SEEM42N_RS35560 and SEEM42N_RS41060 and SEEM42N_RS31895 and SEEM42N_RS31965 and SEEM42N_RS38160 and SEEM42N_RS43575 and SEEM42N_RS26645 and SEEM42N_RS41820 and SEEM42N_RS28860.
- -> RNA transcription in the cytosol. RNA transcription, encoded by (WP_001120159.1 or SEEM42N_RS26165) and unknown gene and SEEM42N_RS35275 and SEEM42N_RS24610 and SEEM42N_RS26925 and (WP_000239725.1 or SEEM42N_RS24240) and SEEM42N_RS32015 and SEEM42N_RS44995 and unknown gene and SEEM42N_RS26200 and SEEM42N_RS42040 and SEEM42N_RS45000 and unknown gene.
Boundary reactions, cytosol, leaves the system: 4-Hydroxy-benzyl alcohol; 5-deoxyribose; 5-Methylthio-D-ribose; S-Adenosyl-4-methylthio-2-oxobutanoate; Hydroquinone; Sodium; Biotin; 5-Deoxyadenosine; [ThiS protein].
Boundary reactions, cytosol, both ways: 4,5-dihydroxy-2,3-pentanedione; Produced biomass; Peptidoglycan polymer (n-1 subunits); 5,6-Dimethylbenzimidazole; Sulfur; Thiocarboxy-[ThiS protein].
Boundary reactions, extracellular space, both ways: (S)-propane-1,2-diol; 1,5-Diaminopentane; 1-hydroxy S-ibuprofen; 1-hydroxy S-ibuprofen-glucuronide; 1-OH-midazolam-glucuronide; 1-OH-midazolam; 2-Dehydro-3-deoxy-D-gluconate; 2-Demethylmenaquinone 8; 2-hydroxy-atorvastatin-acid / ortho-hydroxy-atorvastatin acid; 2-hydroxy-atorvastatin-acyl-glucuronide; 2-hydroxy-atorvastatin-lactone / ortho-hydroxy-atorvastatin lactone; 2-hydroxy-atorvastatin-lactone-glucuronide; 2-hydroxy-S-ibuprofen; 2-hydroxy S-ibuprofen-glucuronide; 2-Hydroxycarbamazepine; 2-Hydroxy Carbamazepine Glucuronide; 2-Hydroxymetronidazole; 2-Hydroxymetronidazole Glucuronide; (3,4-dihydroxyphenyl)acetate; L-dopa; 3-hydroxy S-ibuprofen; 3-hydroxy S-ibuprofen-glucuronide; 3-Hydroxyphenylacetate; 3-methoxy-acetaminophen; 3-Hydroxycarbamazepine; 3-Hydroxy Carbamazepine Glucuronide; 3-Hydroxydesloratadine; 3-Hydroxydesloratadine Glucuronide; 3-Hydroxy N-Desethylamiodarone (3-Hydroxy_MDEA) (M8); 3-Hydroxy N-Desethylamiodarone Glucuronide (3-Hydroxy_MDEA_Glc) (M15); 3-Hydroxymorphinan; 3-Hydroxymorphinan O-Glucuronide; 4-Aminobutanoate; 4-Dehydroxytempol; 4-Dehydroxytempol 1-O-Glucuronide; 4-OH-midazolam-glucuronide; (4-hydroxyphenyl)acetaldehyde; 4-Hydroxydiclofenac; 4-Hydroxydiclofenac Glucuronide; 4-Hydroxybenzyl Ketoprofen; 4-Hydroxybenzyl Ketoprofen Glucuronide; 4-Hydroxy Levamisole (M1); 4-Hydroxy Levamisole Glucuronide; 4-Hydroxymethamphetamine; 4-Hydroxymethamphetamine Glucuronide; 4-Hydroxypropanolol; 4-Hydroxypropranolol Glucuronide; 4-Hydroxytriazolam; 4-Hydroxy Triazolam Glucuronide; 4-Hydroxyvoriconazole; 4-Hydroxyvoriconazole Glucuronide; 4-OH-midazolam; 5-Aminosalicylic Acid (Mesalamine); 5-Fluorouracil; 5-Hydroxy-Sulfapyridine; 5-Hydroxy-Sulfapyridine-O-Glucuronide; 5-hydroxy-fluvastatin; 5-hydroxy-fluvastatin-glucuronide; 6-beta-OH-gliclazide; 6-beta-OH-gliclazide-glucuronide; 6-hydroxy-fluvastatin; 6-hydroxy-fluvastatin-glucuronide; 7-Aminoclonazepam; 7-beta-OH-gliclazide; 7-beta-OH-gliclazide-glucuronide; 7-hydroxy-Efavirenz; 7-hydroxy-Efavirenz Glucuronide; 8,14-Dihydroxyefavirenz; 8,14-Dihydroxyefavirenz Glucuronide; 8-hydroxy-Efavirenz; 8-hydroxy-Efavirenz Glucuronide; chenodeoxycholate; N-Hydroxylated Phenacetin; N-Hydroxylated Phenacetin Glucuronide; R-6-Hydroxywarfarin; R-6-Hydroxywarfarin Glucuronate; R-7-Hydroxywarfarin; R-7-Hydroxy Warfarin Glucuronate; R-8-Hydroxywarfarin; R-8-Hydroxywarfarin Glucuronate; S-4-Hydroxywarfarin; S-4-Hydroxywarfarin Glucuronate; S-6-Hydroxywarfarin; S-6-Hydroxywarfarin Glucuronate; Acetate; N-Acetyl-5-Aminosalicylic Acid; Acetyl 4-Aminobenzoylglycine; Acetyl 4-Aminobenzoylglycine Glucuronide; Acetaldehyde; N-acetyl-D-glucosamine; N-Acetylisoniazid; acetaminophen/ paracetamol; Acetaminophen Glucuronide; Acetaminophen glucuronide; N-acetylneuraminate; Adenine; Adenosine; Adenosylcobalamin; 2-Oxoglutarate; D-alanine; L-alanine; L-alanyl-L-aspartate; L-alanyl-L-glutamine; L-alanyl-L-glutamate; L-alanylglycine; L-alanyl-L-histidine; L-alanyl-L-leucine; L-alanyl-L-threonine; Allantoin; 4-Hydroxyalprazolam; 4-Hydroxyalprazolam Glucuronide; Alpha-Hydroxyalprazolam; Alpha-Hydroxyalprazolam Glucuronide; Desmethylalfentanil (AM14); Desmethylalfentanil Glucuronide (AM14 Glucuronide); AM1c (cyclosporine); AM1c-glucuronide (cyclosporine); N-(4-Hydroxyphenyl)Propanamide (AM5); N-(4-Hydroxyphenyl)Propanamide Glucuronide (AM5 Glucuronide); Desmethylnoralfentanil (AM6); Desmethylnoralfentanil Glucuronide (AM6 Glucuronide); Amiodarone; Carboxylamiodarone (M12); Carboxylamiodarone Glucuronide (M19); Amiodarone Glucuronide (M16); 4-Aminobenzoylglycine; 4-Aminobenzoylglycine Glucuronide; Oxidation Product Of M3 M6; Amantadine M6 Glucuronide; 7-Amino Nitrozepam; D-Arabinose; L-arabinose; Arabinotriose; Arbutin; L-arginine; L-aspartate; atorvastatin-acid; atorvastatin-acyl-glucuronide / G2; atorvastatin-ether-glucuronide -G1; atorvastatin-lactone; atorvastatin-lactone-ether-glucuronide / G3; (R)-3-hydroxybutyrate; (Bis-(P-Hydroxyphenyl)-Pyridyl-2-Methane; Bis-(P-Hydroxy-Phenyl)-Pyridyl-2-Methane Glucuronide; BILR 355; BILR M10; BILR M12; BILR M14; BILR M15; BILR M16.
Boundary reactions, extracellular space, both ways: BILR M7; Bosentan; Bosentan Glucuronide; benzoate; Benzoic Acid Glucuronide; Benzamide; calcium(2+); S-carboxy ibuprofen; S-carboxy ibuprofen glucuronide; Cob(I)alamin; Cob(II)alamin; Carbamazepine; Carbamazepine Glucuronide; Cadmium; CD6168; CD6168 Glucuronide; L-cysteinylglycine; Chloramphenicol; Chloramphenicol 3-Glucuronide; Cholate; Citrate; Chloride; Celecoxib; Carboxycelecoxib; Carboxycelecoxib Glucuronide; Celecoxib Glucuronide; Clopidogrel Carboxylic Acid; Clopidogrel Acyl-Beta-D-Glucuronide; Carbon dioxide; Co2+; L-Carnitine; cerivastatin-M1; cerivastatin-M23; cytosine; crotonobetaine; Cu2+; cerivastatin-M1-glucuronide; cerivastatin-M23-glucuronide; L-cysteine; Cytidine; Clonazepam; Deaminated Amiodarone (M5); Deaminated Amiodarone Glucuronide (M14); 2-deoxyadenosine; Diclofenac; Diclofenac Acyl Glucuronide; deoxycholic acid; Deoxycytidine; Di-N-Desethylamiodarone (DDEA); Di-N-Desethylamiodarone Glucuronide Conjugate (DDEA_Glc); Desmethylastemizole; Desmethylastemozole Glucuronide; Gemcitabine; 2,2-Difluorodeoxyuridine; glycochenodeoxycholate; Deoxyguanosine; 5,6-Dihydro-5-fluorouracil; Digoxin; Digoxin 16-Glucuronide; Deoxyinosine; Deleobuvir; Deleobuvir Glucuronide; Dimethyl sulfide; Dimethyl sulfoxide; 5-O-Desmethyl Donepezil; 6-O-Desmethyldonepezil; Donepezil Metabolite M11; Donepezil Metabolite M12; Donepezil Metabolite M13; Donepezil Metabolite M14; Donepezil Metabolite M9; Etravarine Dihydroxylated (M4, M5, M6); Etravarine Dihydroxylated Glucuronide; Dihydroxyvoriconazole; Dihydroxyvoriconazole Glucuronide; Dopamine; 2-deoxy-D-ribose; Deoxyuridine; Dextrorphan; Dextrorphan O-Glucuronide; Efavirenz; Efavirenz Glucuronide; Eltrombopag; Eltrombopag Glucuronide (M2); Eltrombopag M3 (Glucuronide Conjugate); Eltrombopag M4 (Glucuronide Conjugate); Estradiol c; 17beta-estradiol 3-glucosiduronic acid; Estriol c; 16-Glucuronide-estriol; Estrone cytosol; estrone 3-glucosiduronic acid; Ethanolamine; Ethanol; Ezetimibe; Ezetimibe Glucuronide; 5-Fluorocytosine; Fe2+; Fe3+; Ferrichrome; Formate; D-Fructose; L-Fucose 1-phosphate; L-fucose; Fumarate; fluvastatin; fluvstatin-glucuronide; des-isopropyl-dihydro-fluvastatin-tetranor; des-isopropyl-dihydro-fluvastatin-tetranor-glucuronide; D-Glucose 6-phosphate; D-Galactose; D-Galactarate; D-Galactonate; galactitol; D-Galacturonate; D-Glucosamine; gamma-butyrobetaine; glycolaldehyde; glycocholate; glucuronide-conjugate of 3-methoxy-acetaminophen; D-glucose; D-gluconate; D-glucarate(2-); D-glucuronate; L-glutamine; Galantamine; Galantamine Glucuronide; L-glutamate; Glycine; Glycyl-L-asparagine; Glycyl-L-aspartate; glycine betaine; Glycerol; Glycerol 3-phosphate; Gly-Cys; Glycyl-L-glutamine; Glycyl-L-glutamate; Glycylleucine; Glycyl-L-methionine; Glycylphenylalanine; Glycylproline; Glycyl-L-tyrosine; Gemfibrozil; Gemfibrozil 1-O-Beta-Glucuronide; Gemfibrozil M1 (4-Ring Hydroxylated Metabolite); Gemfibrozil M2 (Benzyl Alcohol Metabolite); Gemfibrozil M3 (Benzoic Acid Metabolite); M3 Glucuronide; M2 Glucuronide; M1 Glucuronide.
Boundary reactions, extracellular space, both ways: Guanosine; glucuronide-thiomethyl-acetaminophen conjugate; proton; Water; Hydrogen sulfide; Hexadecanoate (n-C16:0); Hg2+; L-histidine; Hesperetin; Hesperetin 3,7-Diglucuronide; Hesperetin 3-O-Glucuronide (Aglycone Of Hesperidin); Hesperetin 3-O-Sulfate; Hesperetin 3-O-Glucuronide 7-Sulfate; Hesperetin 7-O-Glucuronide (Aglycone Of Hesperidin); Hesperetin 7-O-Sulfate; Hesperetin 7-O-Glucuronide 3-Sulfate; Hypoxanthine; ibuprofen-S; ibuprofen acyl glucuronide; L-Idonate; L-isoleucine; Indomethacin; Indomethacin Glucuronide; Inosine; Indinavir; Indanyl Glucuronide M1; Isoniazid; Isosorbide 5-Mononitrate; Isosorbide 5-Mononitrate 2-Beta-D-Glucuronide; potassium; Ketoprofen (2-(3-Benzoylphenyl)Propionic Acid); Ketoprofen Glucuronide; D-lactate; L-lactate; L-leucine; Losartan-E3174/ losartan-M6; Losartan; Losartan-N1-glucuronide; Losartan-M4 (glucuronide derivative); Losartan-N2-glucuronide / Losartan-M7; L-lysine; L-malate; Maltose; Maltohexaose; maltotriose; D-Mannose; D-Mannose 6-phosphate; mannotriose (beta-1,4); Midazolam; Midazolam Glucuronide; Midazolam-Glucuronide; Melibiose; methanol; D-Methionine; L-methionine; L-methionyl-L-alanine; L-methionine-R-sulfoxide; L-Methionine Sulfoxide; magnesium; Misonidazole; Misonidazole Glucuronide; Mn2+; D-Mannitol; Menaquinone 8; Morphine; Morphine 3-Glucuronide; Morphine 6-Glucuronide; Metronidazole; Metronidazole Beta-D-Glucuronide; Sodium; Nitrosochloramphenicol; Ammonium; nickel; NMN; Nitrite; Nitrate; Nisoldipine (M5); Nisoldipine (M5) Glucuronide; Norverapamil; Norverapamil Glucuronide; Nitrazepam, Benzalin, Neozepam; O2; Oxaloacetate; octadecanoate (n-C18:0); O-Desmethylepigalantamine; O-Desmethylepigalantamine Glucuronide; O-Desmethylgalantamine; O-Desmethylgalantamine Glucuronide; Etravarine Monohydroxylated (M1, M2, M3); Etravarine Monohydroxylated Glucuronide (M7); P-Hydroxyphenobarbital; Phenobarbital O-Glucuronide; Ornithine; oxalate(2-); Lead; p-Cresol; L-phenylalanine; Protoheme; p-hydroxyphenylpropionic acid; 3-(3-Hydroxyphenyl)Propionate Glucuronide; Phenacetin Glucuronide; hydrogenphosphate; Pimelate; (R)-Pantothenate; Propionate; Diphosphate; Phenylpropanoate; L-proline; Probenecid; Probenecid Acyl Beta-D-Glucuronide; Prontosil; Prontosil Glucuronide; Propranolol; Propranolol Glucuronide; Paroxetine Mi; Paroxetine Mii; Paroxetine Mii Glucuronide; Paroxetine Mi Glucuronide; Putrescine; pitavastatin; pitavastatin-glucuronide; pravastatin; pravastatin glucuronide; Pyruvate; R406; Lactam N-Glucuronide Of R406; R529; Glucuronide R529; Regorafenib; regorafenib-N-ß-glucuronide; Repaglinide; Repaglinide Acyl-Beta-D-Glucuronide; D-ribose; L-Rhamnose; SKF 104557 (N-Despropyl Ropinirole); SKF 104557 Carbamyl Glucuronide; SKF 96990; SKF 96990 Glucuronide; Hydroxy Ropinirole; SKF 89124 Glucuronide; rosuvastatin; rosuvastatin-glucuronide; Salicin; Sb-611855 (Intermediate Of M3); Sb_Y (Intermediate Of M4); D-glucitol; SCH 488128; SCH 57871; SCH 57871 Glucuronide; selenate.
Boundary reactions, extracellular space, both ways: selenite; D-serine; L-serine; Nw 1689 (N-Dealkylated Safinamide); Nw 1689 Acyl Glucuronide; Sulfathiazole; Sulfathiazole Glucuronide; Siroheme; simvastatin-acyl-glucuronide; 2-Sulfamoylacetylphenol; 2-Sulfamoylacetylphenol Glucuronide; simvastatin dihydroxy acid form; SN-38; SN38 glucuronide; sulfate; Spermidine; Sulfinpyrazone; Sulfinpyrazone Glucuronide; Sulfinpyrazone Sulfone; Sulfinpyrazone Sulfone Glucuronide; Sitagliptin; Sitagliptin M3 (Ether Glucuronide Conjugate Of A Hydroxylated Derivative); Sitagliptin M4 (N-Carbomyl Glucuronide Conjugate); Succinate; Sucrose; N-(2-Methyl-3-Chlorophenyl)-Anthranilic Acid; Taurine; taurocholate; taurochenodeoxycholate; Taurodeoxycholic acid; Troglitazone; Troglitazone Glucuronide; Thiamin; L-threonine; thiomethyl-sulphoxide-conjugate-acetaminophen; Thymidine; Tolfenamic Acid; Tolfenamic Acid 1A; Tolfenamic Acid 1B; Tolfenamic Acid 1X; Tolfenamic Acid 2; Tolfenamic Acid 2A; Tolfenamic Acid 3; Tolfenamic Acid 4; N-(2-Hydroxymethyl-3-Chlorophenyl)-Anthranilic Acid; N-(2-Hydroxymethyl-3-Chloro-4-Hydroxyphenyl)-Anthranilic Acid; N-(2-Formyl-3-Chlorophenyl) Anthranilic Acid; N-(2-Methyl-3- Chloro-4-Hydroxyphenyl)-Anthranilic Acid; Tolfenamic Acid M4A; N-(2-Methyl-3-Chloro-5-Hydroxyphenyl)-Anthranilic Acid; Tolfenamic Acid M5A; Tolfenamic Acid M5B; N-(2-Carboxy-3-Chlorophenyl)-Anthranilic Acid; N-(2-Methyl-3-Chloro-4-Metoxyphenyl)-Anthranilic Acid; Telmisartan; Telmisartan Glucuronide; trimethylamine; thiomethyl-conjugate-acetaminophen; Trimethylamine N-oxide; Tolcapone; Tolcapone N-Acetyl Amino Metabolite; Tolcapone N-Acetyl Amino Glucuronide; Tolcapone Amine Derivative; Tolcapone Amine Glucuronide; Tolcapone 3-Beta-D-Glucuronide; Tempol 1-O-Glucuronide And 4-O-Glucoside; Tempol 4-O-Glucoside; Tempol 4-O-Glucuronide; Tempol Hydroxylamine; Trehalose; L-tryptophan; thiomethyl-sulphoxide-acetaminophen-glucuronide; thiosulfate(2-); tetradecanoate (n-C14:0); L-tyrosine; uracil; Uridine; L-valine; Xanthine; xanthosine; aldehydo-D-xylose; Zinc.